One subsystem of AGORA 1.03 Rhodococcus equi ATCC 33707, a genome-scale metabolic model of Rhodococcus equi ATCC 33707: 11 reactions and 47 genes.

reaction | equation | compartment | EC | gene rule | PMID
acyl-CoA dehydrogenase (hexanoyl-CoA) | H+ + trans-Hex-2-enoyl-CoA + NADH <=> Hexanoyl-CoA (n-C6:0CoA) + NAD+ | cytosol | 1.3.1.44 | g.26854.CDS.4861 or g.26854.CDS.910 | -
R R butanediol dehydrogenase | R R 2 3 Butanediol + NAD+ <=> (R)-Acetoin + H+ + NADH | cytosol | 1.1.1.4 | g.26854.CDS.138 | -
glutaryl-CoA dehydrogenase | FAD + glutaryl-CoA(5-) + H+ => crotonoyl-CoA(4-) + CO2 + FADH2 | cytosol | - | g.26854.CDS.3902 | -
acyl-CoA dehydrogenase (butanoyl-CoA) | crotonoyl-CoA(4-) + H+ + NADH <=> Butanoyl-CoA + NAD+ | cytosol | 1.3.1.44, 1.3.1.9, 1.3.99.2 | ((g.26854.CDS.910 or g.26854.CDS.4861)) or ((g.26854.CDS.4586 or g.26854.CDS.2038 or g.26854.CDS.2439 or g.26854.CDS.2942 or g.26854.CDS.4366 or g.26854.CDS.2231 or g.26854.CDS.1981 or g.26854.CDS.1178 or g.26854.CDS.3572 or g.26854.CDS.2251 or g.26854.CDS.1908 or g.26854.CDS.456 or g.26854.CDS.2290 or g.26854.CDS.1992 or g.26854.CDS.4505 or g.26854.CDS.393 or g.26854.CDS.3225 or g.26854.CDS.2971 or g.26854.CDS.418 or g.26854.CDS.1668 or g.26854.CDS.4188 or g.26854.CDS.2066 or g.26854.CDS.2 or g.26854.CDS.4604)) | -
acyl-CoA dehydrogenase (butanoyl-CoA) | Butanoyl-CoA + FAD => crotonoyl-CoA(4-) + FADH2 | cytosol | - | ((g.26854.CDS.2387 or g.26854.CDS.4111 or g.26854.CDS.2026)) or ((g.26854.CDS.2157 or g.26854.CDS.3380 or g.26854.CDS.569)) | -
Hydroxymethylglutaryl-CoA lyase | Hydroxymethylglutaryl-CoA => acetoacetate + Acetyl-CoA | cytosol | 4.1.3.4 | g.26854.CDS.3213 or g.26854.CDS.4648 or g.26854.CDS.1104 or g.26854.CDS.2087 | -
acetoacetyl-CoA reductase reversible | Acetoacetyl-CoA + H+ + NADPH => (S)-3-hydroxybutanoyl-CoA(4-) + NADP+ | cytosol | - | ((g.26854.CDS.4553 or g.26854.CDS.908 or g.26854.CDS.3073 or g.26854.CDS.1066)) or ((g.26854.CDS.3073 or g.26854.CDS.908 or g.26854.CDS.4553 or g.26854.CDS.1066)) | -
(S)-3-Hydroxybutanoyl-coa[c] 3-epimerase | (S)-3-hydroxybutanoyl-CoA(4-) <=> (R)-3-hydroxybutanoyl-CoA(4-) | cytosol | - | ((g.26854.CDS.551 or g.26854.CDS.452)) or ((g.26854.CDS.452 or g.26854.CDS.551)) | -
(S,S)-Butane-2,3-diol:NAD+ oxidoreductase | (S,S)-2,3-Butanediol + NAD+ <=> (S)-Acetoin + H+ + NADH | cytosol | - | g.26854.CDS.138 | -
succinate-semialdehyde dehydrogenase (NAD), reversible | H2O + NAD+ + Succinic semialdehyde <=> 2 H+ + NADH + Succinate | cytosol | - | g.26854.CDS.1381 | -
succinate-semialdehyde dehydrogenase (NADP), reversible | H2O + NADP+ + Succinic semialdehyde <=> 2 H+ + NADPH + Succinate | cytosol | - | g.26854.CDS.3045 or g.26854.CDS.350 or g.26854.CDS.1381 | -

Subsystem: Butanoate metabolism